Pathway: Sulfur cycle - Clavibacter capsici
KEGG pathway ccap01320
Organism: Clavibacter capsici (Prokaryotes > Bacteria > Actinomycetota > Clavibacter)
Genes are placed on KEGG's reference pathway by orthology. The organism may not use every step.
Class: Pathway map

Sulfur is one of the six most common chemical elements CHNOPS that constitute living organisms. This map shows a biogeochemical cycle of sulfur compounds and how different microorganisms are responsible for chemical transformations under different environments including atmospheric, hydrospheric and lithospheric environments. Details of chemical reactions and responsible enzymes are shown in map00920 for Sulfur metabolism. Here chemical transformations are represented by KEGG modules, including sulfur reduction from elemental sulfur to hydrogen sulfide by sulfur-reducing bacteria and archaea, sulfide oxidation from hydrogen sulfide to elemental sulfur by sulfur-oxidizing phototrophs, sulfur oxidataion from thiosulfate to sulfate by sulfur-oxidizing chemotrophs, dissimilatory sulfate reduction by sulfate-reducing bacteria and archaea, and assimilatory sulfate reduction by both prokaryotes and eukaryotes excluding animals.

Reactions:
  Hydrogen sulfide => L-Cysteine. O-Acetyl-L-serine + Hydrogen sulfide <=> L-Cysteine + Acetate (R00897, EC 2.5.1.47). Catalysed by cysteine synthase: AES38_02770.

Modules complete in this genome:
  Cysteine biosynthesis, serine => cysteine (M00021)
